KBase model GCF_000023925.1: Arginine and proline metabolism
Organism: Kytococcus sedentarius DSM 20547
15 reactions and 13 genes.
The model file names no subsystems; reactions are grouped by the subsystem or pathway that their identifiers have in BiGG, VMH, KEGG or MetaCyc, so a group may be only a fragment of its pathway.

1. L-Arginine iminohydrolase, EC 3.5.3.6
   H2O + L-Arginine => NH3 + Citrulline  (cytosol)
   Genes: KSED_RS02900

2. Proline dehydrogenase, EC 1.5.99.8
   FAD + L-Proline <=> FADH2 + 1-Pyrroline-5-carboxylate  (cytosol)
   Genes: KSED_RS11970

3. L-glutamate 5-semialdehyde dehydratase (spontaneous)
   L-Glutamate5-semialdehyde <=> H2O + H+ + 1-Pyrroline-5-carboxylate  (cytosol)

4. L-Proline:NADP+ 5-oxidoreductase, EC 1.5.1.2
   NADP + L-Proline <=> NADPH + 2 H+ + 1-Pyrroline-5-carboxylate  (cytosol)
   Genes: KSED_RS11965

5. L-Proline:NAD+ 5-oxidoreductase, EC 1.5.1.2
   NAD + L-Proline <=> NADH + 2 H+ + 1-Pyrroline-5-carboxylate  (cytosol)
   Genes: KSED_RS11965

6. 4-Guanidinobutanamide amidohydrolase, EC 3.5.1.4
   H2O + 4-Guanidinobutanamide => NH3 + 4-Guanidinobutanoate  (cytosol)
   Genes: KSED_RS12955

7. N2-Acetyl-L-ornithine amidohydrolase, EC 3.5.1.14, 3.5.1.16
   H2O + N-Acetylornithine <=> Acetate + Ornithine  (cytosol)
   Genes: KSED_RS05940

8. L-Ornithine:2-oxo-acid aminotransferase, EC 2.6.1.13
   2-Oxoglutarate + Ornithine <=> L-Glutamate + L-Glutamate5-semialdehyde  (cytosol)
   Genes: KSED_RS10450

9. L-Glutamate 5-semialdehyde:NAD+ oxidoreductase, EC 1.2.1.88, 1.5.1.12
   H2O + NAD + L-Glutamate5-semialdehyde => NADH + L-Glutamate + 2 H+  (cytosol)
   Genes: KSED_RS04250

10. Carbamoyl-phosphate:L-ornithine carbamoyltransferase, EC 2.1.3.3
   Ornithine + Carbamoylphosphate => Phosphate + H+ + Citrulline  (cytosol)
   Genes: KSED_RS04945

11. L-ornithine carboxy-lyase (putrescine-forming), EC 4.1.1.17
   Ornithine + H+ => CO2 + Putrescine  (cytosol)

12. trans-4-Hydroxy-L-proline:(acceptor) oxidoreductase, EC 1.5.-.-
   FAD + trans-4-Hydroxy-L-proline <=> FADH2 + 3-Hydroxy-L-1-pyrroline-5-carboxylate  (cytosol)
   Genes: KSED_RS11970

13. 4-Aminobutyraldehyde:NAD+ oxidoreductase, EC 1.2.1.3
   H2O + NADP + 4-Aminobutanal => NADPH + 2 H+ + GABA  (cytosol)
   Genes: KSED_RS07255 and KSED_RS12190 and KSED_RS04980

14. 4-aminobutanal:NAD+ 1-oxidoreductase, EC 1.2.1.-, 1.2.1.19, 1.2.1.3
   H2O + NAD + 4-Aminobutanal => NADH + 2 H+ + GABA  (cytosol)
   Genes: KSED_RS07255 and KSED_RS12190 and KSED_RS04980

15. Urea-1-carboxylate amidohydrolase, EC 3.5.1.54
   H2O + 3 H+ + Allophanate => 2 CO2 + 2 NH3  (cytosol)
   Genes: KSED_RS00195 and KSED_RS00200

Genes: KSED_RS02900, KSED_RS11970, KSED_RS12955, KSED_RS11965, KSED_RS05940, KSED_RS07255, KSED_RS12190, KSED_RS04980, KSED_RS10450, KSED_RS04250, KSED_RS00195, KSED_RS00200, KSED_RS04945